1496.6007.PATRIC.KEGGprot.bhi (csbl/cdifficile_diet_interactions): Reactions with no subsystem
Organism: an organism or community that the file does not name
106 reactions and 179 genes.
The model names genes by KEGG entries, such as age:AA314_06455. These are probably homologs, not this organism's own genes.

reaction | equation | compartment | EC | gene rule | PMID
ATP:adenylylsulfate 3'-phosphotransferase | Adenylylselenate + ATP <=> 3'-Phosphoadenylylselenate + ADP + H+ | cytosol | 2.7.1.25 | age:AA314_06455 or cace:CACET_c13400 or dvn:HQ394_03370 or siw:GH266_22410 or azz:DEW08_13305 | -
Pled | 2 GTP <=> cdiGMP + 2 PPi + 2 H+ | cytosol | 2.7.7.65 | ptn:PTRA_a3180 or mls:MSLAZ_1145 or ddf:DEFDS_0740 or mzi:HWN40_06070 or orm:HTY61_05640 or ahs:AHALO_2094 or taf:THA_710 or gpa:GPA_18190 or wen:wHa_01880 or pseg:D3H65_14115 or mmaz:MmTuc01_3093 or mev:Metev_1159 or pht:BLM14_10260 or acp:A2cp1_2397 or pcar:PC2016_2763 or ful:C4N20_05215 or mfz:AOB57_012800 or rpg:MA5_02515 or aell:AELL_1564 or cthd:CDO33_10005 or aar:Acear_0873 or kst:KSMBR1_1896 or mpy:Mpsy_3013 or asoc:CB4_03438 or gtl:EP073_00665 or mbu:Mbur_1899 or afl:Aflv_1936 or pdc:CDIF630_00650 or nap:C3L23_05350 or sul:SYO3AOP1_1477 or cpaf:C6V80_04745 or tjr:TherJR_1765 or clj:CLJU_c28290 or jal:BZG29_19220 or mbu:Mbur_2108 or emt:CPZ25_011810 or dei:C4375_17490 or csq:CSCA_1944 or mpz:Marpi_0688 or hebr:AEBR_0662 or mpli:E1742_00420 or brn:D1F64_13535 or mgm:Mmc1_2943 or nap:C3L23_00405 | -
Phosphodiesterase (Misleading) | H2O + cdiGMP <=> 5'-Phosphoguanylyl(3'->5')guanosine + H+ | cytosol | 3.1.4.52 | pzu:PHZ_c0552 or esc:Entcl_0775 or ksc:CD178_02739 or lbq:CKQ53_14005 or kna:B0W47_00965 or cko:CKO_00437 | -
O3-Acetyl-L-serine acetate-lyase (adding hydrogen sulfide) | H2S2O3 + O-Acetyl-L-serine + trdrd <=> Acetate + Sulfite + L-Cysteine + trdox + H+ | cytosol | 2.5.1.47, 2.5.1.49 | pfla:Pflav_073950 or cdf:CD630_18250 or cdf:CD630_15940 or cdf:CD630_16650 | -
Citrate Oxaloacetate-Lyase (Forming Acetate From The Pro-S Carboxymethyl Group Of Citrate) | Citrate <=> Acetate + Oxaloacetate | cytosol | 4.1.3.6 | abri:DFR85_13855 | -
Hydrogen Sulfide Nadp Oxidoreductase | 3 H2O + NADP + H2S <=> NADPH + 5 H+ + Sulfite | cytosol | - | cdf:CD630_22320 or cdf:CD630_22330 or tsh:Tsac_1655 or cdf:CD630_22310 | -
Protein biosynthesis | 0.5 L-Isoleucine + 0.5 L-Leucine + 0.05 L-Tryptophan + 0.5 L-Alanine + 0.25 L-Arginine + 0.5 L-Asparagine + 0.5 L-Aspartate + 0.05 L-Cysteine + 0.25 L-Glutamine + 0.5 L-Glutamate + 0.5 Glycine + 0.05 L-Histidine + 0.5 L-Lysine + 0.25 L-Methionine + 0.5 L-Phenylalanine + 0.25 L-Proline + 0.5 L-Serine + 0.5 L-Threonine + 0.25 L-Tyrosine + 0.5 L-Valine + H2O + 20 ATP => Protein biosynthesis + 20 ADP + 20 Phosphate | cytosol | - | - | -
Biomass Reaction | 0.4 Protein biosynthesis + 0.15 RNA transcription + 0.05 DNA replication + 0.05 Lipid + 0.2 Cell Wall polymer + 0.2 Cofactor Pool + 20 H2O + 20 ATP => Biomass + 20 ADP + 20 Phosphate | cytosol | - | - | -
thiazole phosphate synthesis | ATP + L-Tyrosine + L-Cysteine + 1-deoxy-D-xylulose5-phosphate => 4-Hydroxy-benzylalcohol + H2O + CO2 + PPi + AMP + L-Alanine + 2 H+ + 4-Methyl-5--2-phosphoethyl-thiazole | cytosol | - | - | -
N-Acetylmuramoyl-Ala amidohydrolase | N-Acetylmuramoyl-Ala + H2O <=> N-Acetyl-D-muramoate + L-Alanine | cytosol | 3.5.1.28 | cdf:CD630_27840 or roc:HF520_02550 or cbk:CLL_A3205 or cdrk:B9W14_18950 or bacy:QF06_16205 or cbol:CGC65_22710 or phx:KGNDJEFE_00736 or cpo:COPRO5265_1143 or meku:HUW50_01510 or cdf:CD630_18980 or micg:GJV80_20440 or cdc:CD196_2625 or pdc:CDIF630_03024 or cdc:CD196_0116 or bacq:DOE78_23035 or pdc:CDIF630_02416 or aur:HMPREF9243_1865 or pdc:CDIF630_03047 or cno:NT01CX_2157 or csq:CSCA_5254 or hmo:HM1_2867 or cdf:CD630_07840 or eat:EAT1b_2208 or ctyk:CTK_C04630 or cdf:CD630_35630 or fpf:DCC35_18615 or dtn:DTL3_1149 or ruk:A4V00_09040 or ctyk:CTK_C04620 or aqt:FN924_06715 or cdc:CD196_1488 | -
4-hydroxy-benzyl-alcohol dehydrogenase | 4-Hydroxy-benzylalcohol + NAD <=> p-Hydroxybenzaldehyde + NADH + H+ | cytosol | - | - | -
Fructokinase | ATP + D-Fructose <=> D-fructose-6-phosphate + ADP + H+ | cytosol | 2.7.1.1, 2.7.1.4 | cdf:CD630_18060 | -
2-oxoglutarate synthase | Succinyl-CoA + CO2 + H+ + Reducedferredoxin <=> 2-Oxoglutarate + CoA + Oxidizedferredoxin | cytosol | 1.2.7.3 | pdc:CDIF630_02672 or cdf:CD630_01180 or cdf:CD630_21991 or pdc:CDIF630_02431 or pdc:CDIF630_02670 or cdf:CD630_01170 or cdf:CD630_21970 or cdf:CD630_21980 or pdc:CDIF630_02671 or cdf:CD630_01160 or cdf:CD630_01150 or pdc:CDIF630_02669 or pfu:PF1771 | -
CTP:tRNA cytidylyltransferase | CTP + tRNA with a 3' cytidine <=> tRNA with a 3' CC + PPi + H+ | cytosol | 2.7.7.72 | carg:RSJ17_11065 or taci:TDSAC_1224 or cdf:CD630_24660 | -
ATP:tRNA adenylyltransferase | tRNA with a 3' CC + ATP <=> tRNA with a 3' CCA end + PPi + H+ | cytosol | 2.7.7.72 | carg:RSJ17_11065 or taci:TDSAC_1224 or cdf:CD630_24660 | -
NADH:(quinone-acceptor) oxidoreductase | Vitamin K + NADH + H+ <=> Reduced Vitamin K + NAD | cytosol | 1.6.5.2 | rpj:N234_36945 or dwd:DSCW_49790 or bbp:BBPR_1114 or cdf:CD630_08100 or dto:TOL2_C35980 or dat:HRM2_16600 or mhi:Mhar_2273 or cdc:CD196_1330 | -
Aconitate Hydratase, Glyoxysome | Citrate <=> Isocitrate | cytosol | 4.2.1.3 | cdf:CD630_08330 | -
3'(2'),5'-BISPHOSPHATE-NUCLEOTIDASE-RXN | Adenosine 3-5-bisphosphate + H2O => Phosphate + AMP | cytosol | 3.1.3.7 | dal:Dalk_2742 or pdf:CD630DERM_13110 or txy:Thexy_1257 or kst:KSMBR1_2007 or oho:Oweho_1258 | -
Monocarboxylic acid amide amidohydrolase | Monocarboxylic acid amide + H2O <=> NH3 + Carboxylic acid | cytosol | 3.5.1.4 | lagg:B0E33_10030 or fbt:D770_25305 or vei:Veis_0353 | -
ATP:N-acetyl-D-glucosamine 1-phosphotransferase | ATP + N-Acetyl-beta-D-glucosamine <=> 2-acetamido-2-deoxy-1-O-phosphonato-alpha-D-glucopyranose + ADP + H+ | cytosol | 2.7.1.162 | mro:MROS_1678 or rtr:RTCIAT899_CH00165 | -
[enzyme]-S-sulfanylcysteine:tRNA-uridine sulfurtransferase(ATP-hydrolysing) | tRNA uridine + C15812 + ATP <=> tRNA containing s2U + C15811 + PPi + AMP | cytosol | 2.8.1.4 | rxy:Rxyl_1354 or pdc:CDIF630_01434 | -
6-Phospho-Beta-D-Glucosyl-(1->4)-D-Glucose 6-Phosphoglucohydrolase | cellobiose 6-phoshate + H2O <=> beta-D-Glucose + beta-D-Glucose 6-phosphate | cytosol | 3.2.1.86 | cdf:CD630_30950 or cdf:CD630_31240 or cdc:CD196_2927 or cdf:CD630_28820 or cdf:CD630_03890 or cdf:CD630_30960 or pdc:CDIF630_03362 or cdf:CD630_31150 or cdf:CD630_08180 | -
tRNA-guanine:queuine tRNA-ribosyltransferase | Base Q + tRNA guanine <=> tRNA queuine + Guanine | cytosol | 2.4.2.29 | cdf:CD630_28020 or psf:PSE_3210 | -
Cyanoglycoside glucohydrolase | Cyanoglycoside + H2O <=> Cyanohydrin + D-Glucose | cytosol | 3.2.1.21 | now:GBF35_11770 or noa:BKM31_32915 | -
B-Galactosidase | Galactose + D-Glucose => LACT + H2O | cytosol | 3.2.1.108, 3.2.1.23 | mbas:ALGA_0699 | -
Dihydrolipoamide Dehydrogenase | Dihydrolipoamide + NAD <=> NADH + H+ + Lipoamide | cytosol | 1.8.1.4 | cdf:CD630_00390 or cdf:CD630_07230 | -
PYRUVATEDECARB-RXN | Lipoamide + Pyruvate + H+ => S-Acetyldihydrolipoamide + CO2 | cytosol | 1.2.4.1 | lgo:JCM16774_1759 or lhf:JCM16775_0837 | -
3-Methyl-2-Oxobutanoate:Lipoamide Oxidoreductase(Decarboxylating And Acceptor-2-Methylpropanoylating) | H+ + 3-Methyl-2-oxobutanoate + Lipoamide => S-(2-Methylpropionyl)-dihydrolipoamide + CO2 | cytosol | 1.2.4.4 | vbs:EGM51_15505 | -
2-oxoisovalerate dehydrogenase, putative / 3-methyl-2-oxobutanoate dehydrogenase, putative / branched-chain alpha-keto acid dehydrogenase E1 alpha subunit, putative | 2-Oxo-3-methylvalerate + H+ + Lipoamide <=> S-(2-Methylbutanoyl)-dihydrolipoamide + CO2 | cytosol | 1.2.4.4 | vbs:EGM51_15505 | -
4-(phosphonooxy)threonine:NAD oxidoreductase | NAD + 4-(Phosphonooxy)-threonine => NADH + CO2 + 3-Amino-2-oxopropyl phosphate | cytosol | 1.1.1.262 | rhj:HZY79_12550 | -
Nicotinate Nucleotide Pyrophosphate Phosphoribosyltransferase Carboxylating | 3 Quinolinate + H+ + 5 PRPP => 6 PPi + 13 CO + 3 Nicotinate ribonucleotide | cytosol | - | pdc:CDIF630_02610 | -
acetyl-CoA:corrinoid protein O-acetyltransferase | Corrinoid + Acetyl-CoA + 2 H+ <=> Methylcorrinoid + CoA + CO | cytosol | 2.3.1.169 | cdf:CD630_07280 | -
rxn03282 | 5beta-Cholestane-3alpha,7alpha,26-triol + NAD <=> 3alpha,7alpha-Dihydroxy-5beta-cholestan-26-al + NADH + H+ | cytosol | 1.1.1.1 | pfu:PF0075 or toc:Toce_0214 | -
3alpha,7alpha-Dihydroxy-5beta-cholestan-26-al:NAD+ oxidoreductase | H2O + NAD + 3alpha,7alpha-Dihydroxy-5beta-cholestan-26-al <=> 3alpha,7alpha-Dihydroxy-5beta-cholestanate + NADH + 2 H+ | cytosol | 1.2.1.3 | cdf:CD630_22060 | -
precorrin-6Y C5,15-methyltransferase (decarboxylating) | Cobalt-precorrin 6B + 2 S-Adenosyl-L-methionine <=> Cobalt-precorrin 8 + CO2 + 2 S-Adenosyl-homocysteine + H+ | cytosol | 2.1.1.132 | cdf:CD630_34270 or cdc:CD196_3204 or mfs:MFS40622_0928 | -
UDP-N-acetyl-D-glucosamine:protein-O-beta-N-acetyl-D-glucosaminyl transferase | [Protein]-L-serine + UDP-N-acetylglucosamine <=> [Protein]-3-O-(N-acetyl-D-glucosaminyl)-L-serine + UDP | cytosol | 2.4.1.255 | aba:Acid345_4728 | -
dTDPglucose 4-epimerase | dTDPglucose <=> dTDP-galactose | cytosol | 5.1.3.2 | cdc:CD196_2555 | -
(5-L-Glutamyl)-Peptide:Se-Methylselenocysteine 5-Glutamyltransferase | Se-Methylselenocysteine + (5-L-Glutamyl)-peptide <=> 5-L-Glutamyl-Se-methylselenocysteine + Peptide | cytosol | 2.3.2.2 | cdf:CD630_15340 | -
gamma-glutamyltranspeptidase family protein | Leukotriene C4 + H2O <=> LTD4 + 2-Aminoglutaric acid | cytosol | 2.3.2.2 | cdf:CD630_15340 | -
Gamma Glutamyl Beta Aminopropiononitrile Amidohydrolase | 2-Aminoglutaric acid + H+ + L-3-Cyanoalanine => gamma-Glutamyl-3-aminopropiononitrile + H2O + CO2 | cytosol | - | cdf:CD630_15340 | -
Sterol Nadph Oxygen Oxidoreductase 14 Methyl Cleaving | 2 Obtusifoliol + 2 NADPH + 3 O2 => 2 delta8,14 -Sterol + 2 H2O + 2 NADP + 2 Formate + 4 H+ | cytosol | - | mmob:F6R98_20975 | -
Lanosterol Nadph Oxygen Oxidoreductase 14 Methyl Cleaving | 2 Lanosterol + 2 NADPH + 3 O2 => 2 4,4-Dimethyl-5alpha-cholesta-8,14,24-trien-3beta-ol + 2 H2O + 2 NADP + 2 Formate + 4 H+ | cytosol | - | mmob:F6R98_20975 | -
Se-Adenosylselenohomocysteine hydrolase | Se-Adenosylselenohomocysteine + H2O <=> Selenohomocysteine + Adenosine | cytosol | 3.3.1.1 | prg:RB151_009590 | -
Purine-Nucleoside:Phosphate Ribosyltransferase | Purine + Ribose 1-phosphate => Nebularine + Phosphate | cytosol | 2.4.2.1 | cdc:CD196_1084 or ols:Olsu_1422 | -
2-Propyn-1-al:NAD+ oxidoreductase | 2-Propyn-1-al + H2O + NAD <=> Propynoate + NADH + 2 H+ | cytosol | 1.2.1.3 | cdf:CD630_22060 | -
Methanol Hydrogen Peroxide Oxidoreductase | Methanol + H2O2 => Formaldehyde + 2 H2O | cytosol | 1.11.1.21, 1.11.1.6, 1.11.1.7 | rsa:RSal33209_0845 | -
UDP-glucose:ditrans,octacis-undecaprenyl-phosphate glucose phosphotransferase | (2Z,6Z,10Z,14Z,18Z,22Z,26Z,30Z,34E,38E)-3,7,11,15,19,23,27,31,35,39,43-undecamethyltetratetraconta-2,6,10,14,18,22,26,30,34,38,42-undecaen-1-yl phosphate + UDP-glucose <=> alpha-D-Glucopyranosyl-diphospho-ditrans,octacis-undecaprenol + UMP | cytosol | 2.7.8.31 | pbor:BSF38_00473 | -
Cytochrome C Oxidase | 4 Cytochrome c2+ + O2 + 4 H+ <=> 4 Cytochrome c3+ + 2 H2O | cytosol | 1.7.2.1, 1.9.3.1 | hhy:Halhy_4875 | -
Diphthine:ammonia ligase (ADP-forming) | Diphthine + ATP + NH3 <=> Diphthamide + ADP + Phosphate + H+ | cytosol | 6.3.1.14, 6.3.2.22 | pdc:CDIF630_01578 | -
Atp:L-Selenomethione S-Adenosyltransferase | H2O + ATP + Selenomethionine <=> Se-Adenosylselenomethionine + Phosphate + PPi + H+ | cytosol | 2.5.1.6 | cdf:CD630_01300 | -
Histidinol dehydrogenase | H2O + 2 NAD + L-Histidinol <=> 2 NADH + 3 H+ + L-Histidine | cytosol | 1.1.1.23 | cdf:CD630_15820 | -
Udp Glucose Nad 6 Oxidoreductase | H2O + NAD + UDP-glucose => UDPglucuronate + NADH + 4 H+ | cytosol | - | cdf:CD630_27710 | -
(S)-2-Aceto-2-hydroxybutanoate pyruvate-lyase (carboxylating) | 2-Hydroxyethyl-ThPP + 2-Oxobutyrate <=> TPP + 2-Aceto-2-hydroxybutanoate | cytosol | 2.2.1.6 | cdf:CD630_15660 | -
2-Acetolactate pyruvate-lyase (carboxylating) | Pyruvate + 2-Hydroxyethyl-ThPP <=> TPP + ALCTT | cytosol | 2.2.1.6 | cdf:CD630_15660 | -
myristoyl-UDP-glucosyltransferase (monoglucosyl) | 1,2-Diacyl-sn-glycerol ditetradecanoyl + UDP-glucose <=> Monoglucosyl-1,2 dimyristoylglycerol + UDP | cytosol | - | - | -
Lipid composition | 0.005 Phosphatidylglycerophosphate ditetradecanoyl + 0.005 Phosphatidylglycerol dioctadecanoyl + 0.005 Diglucosyl-1,2 dipalmitoylglycerol + 0.005 Diglucosyl-1,2 dimyristoylglycerol + 0.005 Monoglucosyl-1,2 dipalmitoylglycerol + 0.005 Phosphatidylglycerophosphate dihexadecanoyl + 0.005 Monoglucosyl-1,2 dimyristoylglycerol => Lipid | cytosol | - | - | -
myristoyl-UDP-glucosyltransferase (diglucosyl) | UDP-glucose + Monoglucosyl-1,2 dimyristoylglycerol <=> UDP + Diglucosyl-1,2 dimyristoylglycerol | cytosol | - | - | -
Sodium Pump | H2O [extracellular] + 2 K+ [extracellular] + ATP [cytosol] + 3 Na+ [extracellular] <=> 2 K+ [cytosol] + 3 Na+ [cytosol] + ADP [cytosol] + Phosphate [cytosol] + H+ [cytosol] | several | 3.6.3.9, 7.2.2.l | - | -
CDP-Diacylglycerol pyrophostatase (n-C14:0) | CDP-1,2-ditetradecanoylglycerol + H2O <=> 1,2-ditetradecanoyl-sn-glycerol 3-phosphate + CMP + H+ | cytosol | 3.6.1.26 | - | -
Phospholipase A1 (phosphatidate, n-C14:0) (periplasm) | H2O + 1,2-ditetradecanoyl-sn-glycerol 3-phosphate <=> H+ + Myristic acid + 2-tetradecanoyl-sn-glycerol 3-phosphate | cytosol | 3.1.1.32 | - | -
Lysophospholipase L2 (2-acylglycerophosphotidate, n-C14:0) | 2-tetradecanoyl-sn-glycerol 3-phosphate + H2O <=> 2 H+ + Glycerol-3-phosphate + Myristic acid | cytosol | 3.1.1.5 | - | -
Phosphatidylglycerol synthase (n-C16:0) | CDP-1,2-dihexadecanoylglycerol + Glycerol-3-phosphate <=> Phosphatidylglycerophosphate dihexadecanoyl + CMP | cytosol | 2.7.8.5 | - | -
Lysophospholipase L2 (2-acylglycerophosphotidate, n-C16:0) | 2-hexadecanoyl-sn-glycerol 3-phosphate + H2O <=> 2 H+ + Glycerol-3-phosphate + Palmitate | cytosol | 3.1.1.5 | - | -
Phosphatidylglycerol synthase (n-C14:0) | Glycerol-3-phosphate + CDP-1,2-ditetradecanoylglycerol <=> CMP + Phosphatidylglycerophosphate ditetradecanoyl | cytosol | 2.7.8.5 | - | -
Lysophospholipase L2 (2-acylglycerophosphotidate, n-C18:0) | H2O + 2-octadecanoyl-sn-glycerol 3-phosphate <=> 2 H+ + Glycerol-3-phosphate + ocdca | cytosol | 3.1.1.5 | - | -
Phospholipase A1 (phosphatidate, n-C18:0) (periplasm) | 1,2-dioctadecanoyl-sn-glycerol 3-phosphate + H2O <=> 2-octadecanoyl-sn-glycerol 3-phosphate + H+ + ocdca | cytosol | 3.1.1.32 | - | -
Phospholipase A1 (phosphatidate, n-C16:0) (periplasm) | 1,2-dihexadecanoyl-sn-glycerol 3-phosphate + H2O <=> H+ + Palmitate + 2-hexadecanoyl-sn-glycerol 3-phosphate | cytosol | 3.1.1.32 | - | -
diacylglycerol kinase (n-C14:0) | ATP + 1,2-Diacyl-sn-glycerol ditetradecanoyl <=> ADP + 1,2-ditetradecanoyl-sn-glycerol 3-phosphate | cytosol | 2.7.1.107 | - | -
protoporphyrinogen oxidase (anaerobic) | 3 Fumarate + ProtoporphyrinogenIX <=> 3 Succinate + Protoporphyrin | cytosol | 1.3.3.4 | - | -
Protoporphyrinogen oxidase | 3 O2 + 6 H+ + ProtoporphyrinogenIX <=> 6 H2O + Protoporphyrin | cytosol | 1.3.3.4 | - | -
mevalonate kinase (ctp) | Mevalonic acid + CTP <=> 5-phosphomevalonate + H+ + CDP | cytosol | - | - | -
mevalonate kinase (gtp) | GTP + Mevalonic acid <=> GDP + H+ + 5-phosphomevalonate | cytosol | - | - | -
RNA transcription | 0.5 CTP + 0.5 UTP + 2 ATP + 0.5 GTP + H2O => RNA transcription + 2 ADP + 2 Phosphate + PPi | cytosol | - | - | -
diacylglycerol kinase (n-C16:0) | 1,2-Diacyl-sn-glycerol dihexadecanoyl + ATP <=> ADP + 1,2-dihexadecanoyl-sn-glycerol 3-phosphate | cytosol | 2.7.1.107 | - | -
CDP-Diacylglycerol pyrophostatase (n-C16:0) | CDP-1,2-dihexadecanoylglycerol + H2O <=> CMP + H+ + 1,2-dihexadecanoyl-sn-glycerol 3-phosphate | cytosol | 3.6.1.26 | - | -
Peptidoglycan synthesis | Undecaprenyl-diphospho-N-acetylmuramoyl-(N-acetylglucosamine)-L-alanyl-gamma-D-glutamyl-L-lysyl-D-alanyl-D-alanine + Undecaprenyl-diphospho-N-acetylmuramoyl--N-acetylglucosamine-L-ala-D-glu-meso-2-6-diaminopimeloyl-D-ala-D-ala + 4 ATP + H2O => generic peptidoglycan (mass) + Bactoprenyl diphosphate + 0.5 D-Alanine + 4 ADP + 4 Phosphate | cytosol | - | - | -
Gram positive cell wall biosynthesis | 0.05 Teichoic acid + 1.5 generic peptidoglycan (mass) => Cell Wall polymer | cytosol | - | - | -
Teichoic acid biosynthesis | CDPglycerol + N-Acetyl-beta-D-mannosaminyl-1,4-N-acetyl-D- glucosaminyldiphosphoundecaprenol => CMP + Teichoic acid | cytosol | - | - | -
4-Hydroxybenzoate,Nad(P)H:Oxygen Oxidoreductase (1-Hydroxylating, Decarboxylating) | NADH-P-OR-NOP + O2 + 2 H+ + 4-Hydroxybenzoate <=> NAD(P)+ + H2O + CO2 + Quinol | cytosol | 1.14.13.64 | - | -
4-Aminobenzoate Hydroxylase | O2 + 2 H+ + ABEE + NADH-P-OR-NOP <=> H2O + CO2 + p-Aminophenol + NAD(P)+ | cytosol | 1.14.13.27 | - | -
alcohol dehydrogenase [NAD(P)+] | NAD + H+ + Fenchyl alcohol <=> NADH + (S)-(-)-Citronellal | cytosol | 1.1.1.71 | - | -
Aldehyde Dehydrogenase [Nad(P)+] | (S)-(-)-Citronellal + H2O + NAD <=> Decanoate + NADH | cytosol | 1.2.1.5 | - | -
4-amino-2-methyl-5-phosphomethylpyrimidine synthetase | H2O + AIR => 2 Formate + 4 H+ + 4-Amino-5-phosphomethyl-2-methylpyrimidine | cytosol | - | - | -
Deoxycytidine kinase | ATP + Deoxycytidine => H+ + dCMP + dGDP | cytosol | 2.7.1.74 | - | -
palmitoyl-UDP-glucosyltransferase (monoglucosyl) | UDP-glucose + 1,2-Diacyl-sn-glycerol dihexadecanoyl <=> UDP + Monoglucosyl-1,2 dipalmitoylglycerol | cytosol | - | - | -
palmitoyl-UDP-glucosyltransferase (diglucosyl) | UDP-glucose + Monoglucosyl-1,2 dipalmitoylglycerol <=> UDP + Diglucosyl-1,2 dipalmitoylglycerol | cytosol | - | - | -
nitrite oxidase | O2 + 2 Nitrite => 2 H+ + 2 Nitrate | cytosol | - | - | -
DNA replication | dATP + 0.5 dCTP + TTP + 0.5 dGTP + 4 ATP + H2O => DNA replication + 4 ADP + 4 Phosphate + PPi | cytosol | - | - | -
Acetyl-Coa Carboxylase (Biotin-Dependent) | Carboxybiotin-carboxyl-carrier protein + Acetyl-CoA <=> Holo-[carboxylase] + Malonyl-CoA | cytosol | 6.4.1.2 | cdf:CD630_19370 or cdf:CD630_19360 | -
b-ketoacyl synthetase (n-C16:1) | 13 NADPH + Acetyl-CoA + 19 H+ + 7 Malonyl-CoA <=> hexadecenoate + 6 H2O + 13 NADP + 8 CoA + 7 CO2 | cytosol | - | - | -
Fatty acid oxidation (n-C16:1) | 7 H2O + ATP + 7 NAD + 8 CoA + 6 FAD + hexadecenoate <=> 7 NADH + PPi + AMP + 8 Acetyl-CoA + 8 H+ + 6 FADH2 | cytosol | - | - | -
Cofactor Pool | 0.005 Ca2+ + 0.005 BIOT + 0.005 PAN + 0.005 Pyridoxol + 0.005 Folate + 0.005 Nicotinamide + 0.005 ABEE + 0.005 Riboflavin + 0.005 Thiamin + 0.005 Co2+ + 0.005 Mn2+ + 0.005 Mg + 0.005 Na+ + 0.005 Fe2+ + 0.005 K+ + 0.005 Cl- + 0.005 Acetyl-CoA + 0.0005 CoA + 0.0005 FAD + 0.005 NAD + 0.005 NADH + 0.005 NADP + 0.005 NADPH + 0.005 ATP + 0.005 ADP + 0.5 Phosphate + 0.005 PPi + 0.005 GTP + 0.005 GDP => Cofactor Pool | cytosol | - | - | -
b-ketoacyl synthetase (n-C14:0) | 12 NADPH + Acetyl-CoA + 17 H+ + 6 Malonyl-CoA => Myristic acid + 5 H2O + 12 NADP + 7 CoA + 6 CO2 | cytosol | - | - | -
1,2-Dihydroxy-1,2-dihydrophenylacetyl-CoA Hydratase/Isomerase/Ketothiolase complex | 1,2-Dihydroxy-1,2-dihydrophenylacetyl-CoA + 2 H2O + CoA <=> Acetyl-CoA + H+ + (3S)-3-Hydroxyadipyl-CoA + H2 | cytosol | - | - | -
B-Ketoacyl Synthetase (Palmitate, N-C16:0) | 14 NADPH + Acetyl-CoA + 20 H+ + 7 Malonyl-CoA => 6 H2O + 14 NADP + 8 CoA + 7 CO2 + Palmitate | cytosol | - | - | -
B-Ketoacyl Synthetase (Octadecanoate) | 16 NADPH + Acetyl-CoA + 23 H+ + 8 Malonyl-CoA => 7 H2O + 16 NADP + 9 CoA + 8 CO2 + ocdca | cytosol | - | - | -
fatty acid synthase (n-C8:0), lumped reaction | 6 NADPH + Acetyl-CoA + 8 H+ + 3 Malonyl-CoA => 2 H2O + 6 NADP + 4 CoA + 3 CO2 + octanoate | cytosol | - | - | -
fatty acid synthase (n-C10:0) | octanoate + 2 NADPH + 3 H+ + Malonyl-CoA => H2O + 2 NADP + CoA + CO2 + Decanoate | cytosol | - | - | -
RXN-11281 | neryl cation <=> alpha-terpinyl cation + H2 | cytosol | - | - | -
RXN-11289 | Isopentenyldiphosphate + DMAPP + H2 <=> neryl diphosphate + PPi + 4 H+ | cytosol | - | - | -
RXN-11280 | neryl diphosphate + 3 H+ <=> neryl cation + PPi | cytosol | - | - | -
Phenylacetyl-CoA oxygenase/reductase | O2 + Phenylacetyl-CoA + H2 <=> 1,2-Dihydroxy-1,2-dihydrophenylacetyl-CoA | cytosol | - | - | -
RXN-11287 | alpha-terpinyl cation <=> (-)-beta-Phellandrene + H+ | cytosol | - | - | -
biotin carboxylase | ATP + H2CO3 + Holo-[carboxylase] <=> ADP + Phosphate + H+ + Carboxybiotin-carboxyl-carrier protein | cytosol | 6.3.4.14 | cdf:CD630_19380 | -
cardiolipin synthase (periplasmic, n-C18:0) | 2 Phosphatidylglycerol dioctadecanoyl <=> cardiolipin tetraoctadecanoyl + Glycerol | cytosol | - | - | -
cardiolipin hydrolase (periplasm, n-C18:0) | cardiolipin tetraoctadecanoyl + H2O <=> 1,2-dioctadecanoyl-sn-glycerol 3-phosphate + Phosphatidylglycerol dioctadecanoyl | cytosol | - | - | -

Genes: age:AA314_06455, cace:CACET_c13400, dvn:HQ394_03370, siw:GH266_22410, azz:DEW08_13305, ptn:PTRA_a3180, mls:MSLAZ_1145, ddf:DEFDS_0740, mzi:HWN40_06070, orm:HTY61_05640, ahs:AHALO_2094, taf:THA_710, gpa:GPA_18190, wen:wHa_01880, pseg:D3H65_14115, mmaz:MmTuc01_3093, mev:Metev_1159, pht:BLM14_10260, acp:A2cp1_2397, pcar:PC2016_2763, ful:C4N20_05215, mfz:AOB57_012800, rpg:MA5_02515, aell:AELL_1564, cthd:CDO33_10005, aar:Acear_0873, kst:KSMBR1_1896, mpy:Mpsy_3013, asoc:CB4_03438, gtl:EP073_00665, mbu:Mbur_1899, afl:Aflv_1936, pdc:CDIF630_00650, nap:C3L23_05350, sul:SYO3AOP1_1477, cpaf:C6V80_04745, tjr:TherJR_1765, clj:CLJU_c28290, jal:BZG29_19220, mbu:Mbur_2108, emt:CPZ25_011810, dei:C4375_17490, csq:CSCA_1944, mpz:Marpi_0688, hebr:AEBR_0662, mpli:E1742_00420, brn:D1F64_13535, mgm:Mmc1_2943, nap:C3L23_00405, pfla:Pflav_073950, cdf:CD630_18250, cdf:CD630_15940, cdf:CD630_16650, cdf:CD630_18060, pdc:CDIF630_02672, cdf:CD630_01180, cdf:CD630_21991, pdc:CDIF630_02431, pdc:CDIF630_02670, cdf:CD630_01170, cdf:CD630_21970, cdf:CD630_21980, pdc:CDIF630_02671, cdf:CD630_01160, cdf:CD630_01150, pdc:CDIF630_02669, pfu:PF1771, carg:RSJ17_11065, taci:TDSAC_1224, cdf:CD630_24660, cdf:CD630_19370, cdf:CD630_19360, rpj:N234_36945, dwd:DSCW_49790, bbp:BBPR_1114, cdf:CD630_08100, dto:TOL2_C35980, dat:HRM2_16600, mhi:Mhar_2273, cdc:CD196_1330, cdf:CD630_27840, roc:HF520_02550, cbk:CLL_A3205, cdrk:B9W14_18950, bacy:QF06_16205, cbol:CGC65_22710, phx:KGNDJEFE_00736, cpo:COPRO5265_1143, meku:HUW50_01510, cdf:CD630_18980, micg:GJV80_20440, cdc:CD196_2625, pdc:CDIF630_03024, cdc:CD196_0116, bacq:DOE78_23035, pdc:CDIF630_02416, aur:HMPREF9243_1865, pdc:CDIF630_03047, cno:NT01CX_2157, csq:CSCA_5254, hmo:HM1_2867, cdf:CD630_07840, eat:EAT1b_2208, ctyk:CTK_C04630, cdf:CD630_35630, fpf:DCC35_18615, dtn:DTL3_1149, ruk:A4V00_09040, ctyk:CTK_C04620, aqt:FN924_06715, cdc:CD196_1488, pzu:PHZ_c0552, esc:Entcl_0775, ksc:CD178_02739, lbq:CKQ53_14005, kna:B0W47_00965, cko:CKO_00437, cdf:CD630_22320, cdf:CD630_22330, tsh:Tsac_1655, cdf:CD630_22310, cdf:CD630_08330, dal:Dalk_2742, pdf:CD630DERM_13110, txy:Thexy_1257, kst:KSMBR1_2007, oho:Oweho_1258, lagg:B0E33_10030, fbt:D770_25305, vei:Veis_0353, mro:MROS_1678, rtr:RTCIAT899_CH00165, rxy:Rxyl_1354, pdc:CDIF630_01434, cdf:CD630_30950, cdf:CD630_31240, cdc:CD196_2927, cdf:CD630_28820, cdf:CD630_03890, cdf:CD630_30960, pdc:CDIF630_03362, cdf:CD630_31150, cdf:CD630_08180, mbas:ALGA_0699, cdf:CD630_28020, psf:PSE_3210, now:GBF35_11770, noa:BKM31_32915, lgo:JCM16774_1759, lhf:JCM16775_0837, cdf:CD630_00390, cdf:CD630_07230, rhj:HZY79_12550, cdf:CD630_07280, pdc:CDIF630_02610, pfu:PF0075, toc:Toce_0214, cdf:CD630_34270, cdc:CD196_3204, mfs:MFS40622_0928, aba:Acid345_4728, cdc:CD196_2555, cdf:CD630_15340, mmob:F6R98_20975, prg:RB151_009590, cdc:CD196_1084, ols:Olsu_1422, abri:DFR85_13855, cdf:CD630_22060, cdf:CD630_19380, rsa:RSal33209_0845, pbor:BSF38_00473, vbs:EGM51_15505, hhy:Halhy_4875, pdc:CDIF630_01578, cdf:CD630_01300, cdf:CD630_15820, cdf:CD630_27710, cdf:CD630_15660